A KEGG organism pathway
Organism: Kosakonia calanthes (Prokaryotes > Bacteria > Enterobacteria > Kosakonia)
Derived from the reference map by orthology, which does not show that the pathway is active here.
Only part of this genome's gene assignments is listed here.

[Reaction sequence 1]
1. Pyruvate => (S)-2-Acetolactate. (S)-2-Acetolactate + CO2 <=> 2 Pyruvate (R00226, EC 2.2.1.6). Catalysed by acetolactate synthase I/III small subunit: ilvN (AAEY27_00180), ilvN (AAEY27_18315); acetolactate synthase II small subunit: ilvM (AAEY27_21445).
2. (S)-2-Acetolactate <=> 3-Hydroxy-3-methyl-2-oxobutanoic acid (R05071, EC 1.1.1.86). Catalysed by ketol-acid reductoisomerase: ilvC (AAEY27_21420).
3. 3-Hydroxy-3-methyl-2-oxobutanoic acid => (R)-2,3-Dihydroxy-3-methylbutanoate. (R)-2,3-Dihydroxy-3-methylbutanoate + NADP+ <=> 3-Hydroxy-3-methyl-2-oxobutanoic acid + NADPH + H+ (R04440, EC 1.1.1.86). Catalysed by ketol-acid reductoisomerase: ilvC.
- Alternative to steps 2-3: (S)-2-Acetolactate => (R)-2,3-Dihydroxy-3-methylbutanoate. (R)-2,3-Dihydroxy-3-methylbutanoate + NADP+ <=> (S)-2-Acetolactate + NADPH + H+ (R04439, EC 1.1.1.86). Catalysed by ketol-acid reductoisomerase: ilvC.
4. (R)-2,3-Dihydroxy-3-methylbutanoate => 3-Methyl-2-oxobutanoic acid. (R)-2,3-Dihydroxy-3-methylbutanoate <=> 3-Methyl-2-oxobutanoic acid + H2O (R04441, EC 4.2.1.9). Catalysed by dihydroxy-acid dehydratase: ilvD (AAEY27_21435).
5. 3-Methyl-2-oxobutanoic acid <=> L-Valine. L-Valine + 2-Oxoglutarate <=> 3-Methyl-2-oxobutanoic acid + L-Glutamate (R01214, EC 2.6.1.42). Catalysed by branched-chain amino acid aminotransferase: AAEY27_21440.
6. New starting compound: 2-Oxobutanoate => (S)-2-Aceto-2-hydroxybutanoate. Pyruvate + 2-Oxobutanoate <=> (S)-2-Aceto-2-hydroxybutanoate + CO2 (R08648, EC 2.2.1.6). Catalysed by acetolactate synthase I/III small subunit: ilvN; acetolactate synthase II small subunit: ilvM.
7. (S)-2-Aceto-2-hydroxybutanoate <=> (R)-3-Hydroxy-3-methyl-2-oxopentanoate (R05069, EC 1.1.1.86). Catalysed by ketol-acid reductoisomerase: ilvC.
8. (R)-3-Hydroxy-3-methyl-2-oxopentanoate => (R)-2,3-Dihydroxy-3-methylpentanoate. (R)-2,3-Dihydroxy-3-methylpentanoate + NADP+ <=> (R)-3-Hydroxy-3-methyl-2-oxopentanoate + NADPH + H+ (R05068, EC 1.1.1.86). Catalysed by ketol-acid reductoisomerase: ilvC.
9. (R)-2,3-Dihydroxy-3-methylpentanoate => (S)-3-Methyl-2-oxopentanoic acid. (R)-2,3-Dihydroxy-3-methylpentanoate <=> (S)-3-Methyl-2-oxopentanoic acid + H2O (R05070, EC 4.2.1.9). Catalysed by dihydroxy-acid dehydratase: ilvD.
10. (S)-3-Methyl-2-oxopentanoic acid <=> L-Isoleucine. L-Isoleucine + 2-Oxoglutarate <=> (S)-3-Methyl-2-oxopentanoic acid + L-Glutamate (R02199, EC 2.6.1.42). Catalysed by branched-chain amino acid aminotransferase: AAEY27_21440.

[Reaction sequence 2 (genes listed for only part of it)]
1. Oxaloacetate + Acetyl-CoA => Citrate. Reaction R00351.
2. Citrate => Isocitrate. Citrate <=> cis-Aconitate + H2O (R01325, EC 4.2.1.3). Catalysed by aconitate hydratase 2 / 2-methylisocitrate dehydratase: acnB (AAEY27_18115); aconitate hydratase A / 2-methylisocitrate dehydratase: acnA (AAEY27_10765). Then: Isocitrate <=> cis-Aconitate + H2O (R01900, EC 4.2.1.3). Catalysed by aconitate hydratase 2 / 2-methylisocitrate dehydratase: acnB; aconitate hydratase A / 2-methylisocitrate dehydratase: acnA. Alternatively: Citrate <=> Isocitrate (R01324, EC 4.2.1.3). Catalysed by aconitate hydratase 2 / 2-methylisocitrate dehydratase: acnB; aconitate hydratase A / 2-methylisocitrate dehydratase: acnA.
3. Isocitrate => 2-Oxoglutarate. Isocitrate + NADP+ <=> Oxalosuccinate + NADPH + H+ (R01899, EC 1.1.1.42). Catalysed by isocitrate dehydrogenase: icd (AAEY27_13100). Then: Oxalosuccinate <=> 2-Oxoglutarate + CO2 (R00268, EC 1.1.1.42). Catalysed by isocitrate dehydrogenase: icd. Alternatively: Isocitrate + NADP+ <=> 2-Oxoglutarate + CO2 + NADPH + H+ (R00267, EC 1.1.1.42). Catalysed by isocitrate dehydrogenase: icd.

[Reaction sequence 3 (genes listed for only part of it)]
1. L-Glutamate => N-Acetyl-L-glutamate. Acetyl-CoA + L-Glutamate <=> CoA + N-Acetyl-L-glutamate (R00259, EC 2.3.1.1). Catalysed by amino-acid N-acetyltransferase: argA (AAEY27_04695).
2. N-Acetyl-L-glutamate => N-Acetyl-L-glutamate 5-phosphate. ATP + N-Acetyl-L-glutamate <=> ADP + N-Acetyl-L-glutamate 5-phosphate (R02649, EC 2.7.2.8). Catalysed by acetylglutamate kinase: argB (AAEY27_21555).
3. N-Acetyl-L-glutamate 5-phosphate => N-Acetyl-L-glutamate 5-semialdehyde. N-Acetyl-L-glutamate 5-semialdehyde + Orthophosphate + NADP+ <=> N-Acetyl-L-glutamate 5-phosphate + NADPH + H+ (R03443, EC 1.2.1.38). Catalysed by N-acetyl-gamma-glutamyl-phosphate reductase: argC (AAEY27_21560).
4. N-Acetyl-L-glutamate 5-semialdehyde => N-Acetylornithine. Reaction R02283.
5. N-Acetylornithine => L-Ornithine. N-Acetylornithine + H2O <=> Acetate + L-Ornithine (R00669, EC 3.5.1.16). Catalysed by acetylornithine deacetylase: argE (AAEY27_21565).

[Reaction sequence 4]
1. 3-Methyl-2-oxobutanoic acid + Acetyl-CoA => alpha-Isopropylmalate. alpha-Isopropylmalate + CoA <=> Acetyl-CoA + 3-Methyl-2-oxobutanoic acid + H2O (R01213, EC 2.3.3.13). Catalysed by 2-isopropylmalate synthase: leuA (AAEY27_18330).
2. alpha-Isopropylmalate => (2R,3S)-3-Isopropylmalate. alpha-Isopropylmalate <=> 2-Isopropylmaleate + H2O (R03968, EC 4.2.1.33). Catalysed by 3-isopropylmalate/(R)-2-methylmalate dehydratase large subunit: leuC (AAEY27_18340); 3-isopropylmalate/(R)-2-methylmalate dehydratase small subunit: leuD (AAEY27_18345). Then: (2R,3S)-3-Isopropylmalate <=> 2-Isopropylmaleate + H2O (R04001, EC 4.2.1.33). Catalysed by 3-isopropylmalate/(R)-2-methylmalate dehydratase large subunit: leuC; 3-isopropylmalate/(R)-2-methylmalate dehydratase small subunit: leuD.
3. (2R,3S)-3-Isopropylmalate => 4-Methyl-2-oxopentanoate. (2R,3S)-3-Isopropylmalate + NAD+ <=> (2S)-2-Isopropyl-3-oxosuccinate + NADH + H+ (R04426, EC 1.1.1.85). Catalysed by 3-isopropylmalate dehydrogenase: leuB (AAEY27_18335). Then: 4-Methyl-2-oxopentanoate + CO2 <=> (2S)-2-Isopropyl-3-oxosuccinate (R01652). Non-enzymatic.

[Reaction sequence 5]
1. Pyruvate + Thiamin diphosphate => 2-(alpha-Hydroxyethyl)thiamine diphosphate. Pyruvate + Thiamin diphosphate <=> 2-(alpha-Hydroxyethyl)thiamine diphosphate + CO2 (R00014, EC 1.2.4.1, 2.2.1.6). Catalysed by pyruvate dehydrogenase E1 component: aceE (AAEY27_18140); acetolactate synthase I/III small subunit: ilvN; acetolactate synthase II small subunit: ilvM.
2. 2-(alpha-Hydroxyethyl)thiamine diphosphate + Enzyme N6-(lipoyl)lysine <=> [Dihydrolipoyllysine-residue acetyltransferase] S-acetyldihydrolipoyllysine + Thiamin diphosphate (R03270, EC 1.2.4.1). Catalysed by pyruvate dehydrogenase E1 component: aceE.
3. [Dihydrolipoyllysine-residue acetyltransferase] S-acetyldihydrolipoyllysine => Acetyl-CoA + Enzyme N6-(dihydrolipoyl)lysine. Acetyl-CoA + Enzyme N6-(dihydrolipoyl)lysine <=> CoA + [Dihydrolipoyllysine-residue acetyltransferase] S-acetyldihydrolipoyllysine (R02569, EC 2.3.1.12). Catalysed by pyruvate dehydrogenase E2 component (dihydrolipoyllysine-residue acetyltransferase): aceF (AAEY27_18135).
- Alternative to steps 1-3: Pyruvate => Acetyl-CoA. Pyruvate + CoA + NAD+ <=> Acetyl-CoA + CO2 + NADH + H+ (R00209, EC 1.2.1.104). Catalysed by pyruvate dehydrogenase E1 component: aceE; dihydrolipoyl dehydrogenase: lpdA (AAEY27_18130); pyruvate dehydrogenase E2 component (dihydrolipoyllysine-residue acetyltransferase): aceF. Alternatively: 2 Reduced ferredoxin + Acetyl-CoA + CO2 + 2 H+ <=> 2 Oxidized ferredoxin + Pyruvate + CoA (R01196, EC 1.2.7.1). Catalysed by pyruvate-ferredoxin/flavodoxin oxidoreductase: nifJ (AAEY27_10960). Alternatively: Pyruvate + CoA + Oxidized flavodoxin <=> Acetyl-CoA + CO2 + Reduced flavodoxin (R10866, EC 1.2.8.1). Catalysed by pyruvate-ferredoxin/flavodoxin oxidoreductase: nifJ.
4. Enzyme N6-(dihydrolipoyl)lysine => Enzyme N6-(lipoyl)lysine. Enzyme N6-(dihydrolipoyl)lysine + NAD+ <=> Enzyme N6-(lipoyl)lysine + NADH + H+ (R07618, EC 1.8.1.4). Catalysed by dihydrolipoyl dehydrogenase: lpdA.

[Reaction sequence 6 (genes listed for only part of it)]
1. Pyruvate => (R)-2-Methylmalate. Reaction R07399.
2. (R)-2-Methylmalate => 2-Methylmaleate. (R)-2-Methylmalate <=> 2-Methylmaleate + H2O (R03896, EC 4.2.1.35). Catalysed by 3-isopropylmalate/(R)-2-methylmalate dehydratase large subunit: leuC; 3-isopropylmalate/(R)-2-methylmalate dehydratase small subunit: leuD.
3. 2-Methylmaleate => D-erythro-3-Methylmalate. 2-Methylmaleate + H2O <=> D-erythro-3-Methylmalate (R03898, EC 4.2.1.35). Catalysed by 3-isopropylmalate/(R)-2-methylmalate dehydratase large subunit: leuC; 3-isopropylmalate/(R)-2-methylmalate dehydratase small subunit: leuD.
4. D-erythro-3-Methylmalate => 2-Oxobutanoate. 2-Oxobutanoate + CO2 + NADH + H+ <=> D-erythro-3-Methylmalate + NAD+ (R00994, EC 1.1.1.85). Catalysed by 3-isopropylmalate dehydrogenase: leuB.

[Further reactions]
- L-Aspartate => 4-Phospho-L-aspartate. ATP + L-Aspartate <=> ADP + 4-Phospho-L-aspartate (R00480, EC 2.7.2.4). Catalysed by aspartate kinase: lysC (AAEY27_20735).
- 4-Phospho-L-aspartate => L-Aspartate 4-semialdehyde. L-Aspartate 4-semialdehyde + Orthophosphate + NADP+ <=> 4-Phospho-L-aspartate + NADPH + H+ (R02291, EC 1.2.1.11). Catalysed by aspartate-semialdehyde dehydrogenase: asd (AAEY27_01625).
- 2-Oxoglutarate => Succinyl-CoA. 2-Oxoglutarate + CoA + NAD+ <=> Succinyl-CoA + CO2 + NADH + H+ (R08549, EC 1.2.1.105). Catalysed by 2-oxoglutarate dehydrogenase E1 component: sucA (AAEY27_15260); dihydrolipoyl dehydrogenase: lpdA; 2-oxoglutarate dehydrogenase E2 component (dihydrolipoamide succinyltransferase): odhB (AAEY27_15255).
- 2-Oxoadipate => Glutaryl-CoA. 2-Oxoadipate + CoA + NAD+ <=> Glutaryl-CoA + CO2 + NADH + H+ (R01933, EC 1.2.1.-). Catalysed by dihydrolipoyl dehydrogenase: lpdA; 2-oxoglutarate dehydrogenase E2 component (dihydrolipoamide succinyltransferase): odhB.
- (S)-2-Acetolactate => (R)-Acetoin. (S)-2-Acetolactate <=> (R)-Acetoin + CO2 (R02948, EC 4.1.1.5). Catalysed by acetolactate decarboxylase: budA (AAEY27_03805).
- 3-Methyl-2-oxobutanoic acid => 2-Methylpropanoyl-CoA. 3-Methyl-2-oxobutanoic acid + CoA + NAD+ <=> 2-Methylpropanoyl-CoA + CO2 + NADH + H+ (R01210, EC 1.2.1.25). Catalysed by dihydrolipoyl dehydrogenase: lpdA.
- 2-Oxobutanoate <=> (S)-2-Aminobutanoate. (S)-2-Aminobutanoate + 2-Oxoglutarate <=> 2-Oxobutanoate + L-Glutamate (R10991, EC 2.6.1.42). Catalysed by branched-chain amino acid aminotransferase: AAEY27_21440.
- (S)-3-Methyl-2-oxopentanoic acid => (S)-2-Methylbutanoyl-CoA. (S)-3-Methyl-2-oxopentanoic acid + CoA + NAD+ <=> (S)-2-Methylbutanoyl-CoA + CO2 + NADH + H+ (R03171, EC 1.2.1.25). Catalysed by dihydrolipoyl dehydrogenase: lpdA.
- alpha-Isopropylmalate => (2R,3S)-3-Isopropylmalate. (2R,3S)-3-Isopropylmalate <=> alpha-Isopropylmalate (R10170, EC 4.2.1.33). Catalysed by 3-isopropylmalate/(R)-2-methylmalate dehydratase large subunit: leuC; 3-isopropylmalate/(R)-2-methylmalate dehydratase small subunit: leuD.
- (2R,3S)-3-Isopropylmalate => 4-Methyl-2-oxopentanoate. (2R,3S)-3-Isopropylmalate + NAD+ <=> 4-Methyl-2-oxopentanoate + CO2 + NADH + H+ (R10052, EC 1.1.1.85). Catalysed by 3-isopropylmalate dehydrogenase: leuB.
- 4-Methyl-2-oxopentanoate <=> L-Leucine. L-Leucine + 2-Oxoglutarate <=> 4-Methyl-2-oxopentanoate + L-Glutamate (R01090, EC 2.6.1.42). Catalysed by branched-chain amino acid aminotransferase: AAEY27_21440.
- 4-Methyl-2-oxopentanoate => 3-Methylbutanoyl-CoA. 4-Methyl-2-oxopentanoate + CoA + NAD+ <=> 3-Methylbutanoyl-CoA + CO2 + NADH + H+ (R01651, EC 1.2.1.25). Catalysed by dihydrolipoyl dehydrogenase: lpdA.
- 2-(2'-Methylthio)ethylmalic acid <=> 3-(2'-Methylthio)ethylmalic acid (R08620, EC 4.2.1.170). Catalysed by 3-isopropylmalate/(R)-2-methylmalate dehydratase large subunit: leuC.
- Links 2-Oxo-5-methylthiopentanoic acid and Homomethionine. 2-Oxo-5-methylthiopentanoic acid + L-Amino acid <=> Homomethionine + 2-Oxo acid (R08622, EC 2.6.1.-). Catalysed by branched-chain amino acid aminotransferase: AAEY27_21440.
- 2-(3'-Methylthio)propylmalic acid <=> 3-(3'-Methylthio)propylmalic acid (R08624, EC 4.2.1.170). Catalysed by 3-isopropylmalate/(R)-2-methylmalate dehydratase large subunit: leuC.
- Links 2-Oxo-6-methylthiohexanoic acid and Dihomomethionine. 2-Oxo-6-methylthiohexanoic acid + L-Amino acid <=> Dihomomethionine + 2-Oxo acid (R08626, EC 2.6.1.-). Catalysed by branched-chain amino acid aminotransferase: AAEY27_21440.
- 2-(4'-Methylthio)butylmalic acid <=> 3-(4'-Methylthio)butylmalic acid (R08628, EC 4.2.1.170). Catalysed by 3-isopropylmalate/(R)-2-methylmalate dehydratase large subunit: leuC.
- 2-(5'-Methylthio)pentylmalic acid <=> 3-(5'-Methylthio)pentylmalic acid (R08634, EC 4.2.1.170). Catalysed by 3-isopropylmalate/(R)-2-methylmalate dehydratase large subunit: leuC.
- 2-(6'-Methylthio)hexylmalic acid <=> 3-(6'-Methylthio)hexylmalic acid (R08641, EC 4.2.1.170). Catalysed by 3-isopropylmalate/(R)-2-methylmalate dehydratase large subunit: leuC.
- 2-(7'-Methylthio)heptylmalic acid <=> 3-(7'-Methylthio)heptylmalic acid (R08645, EC 4.2.1.170). Catalysed by 3-isopropylmalate/(R)-2-methylmalate dehydratase large subunit: leuC.

Name of this pathway: 2-Oxocarboxylic acid metabolism - Kosakonia calanthes
KEGG pathway kca01210
Class: Pathway map

[Modules complete in this genome]
- Valine/isoleucine biosynthesis, pyruvate => valine / 2-oxobutanoate => isoleucine (M00019)
- Ornithine biosynthesis, glutamate => ornithine (M00028)
- Citrate cycle, first carbon oxidation, oxaloacetate => 2-oxoglutarate (M00010)
- Citrate cycle, second carbon oxidation, 2-oxoglutarate => oxaloacetate (M00011)
- Leucine biosynthesis, 2-oxoisovalerate => 2-oxoisocaproate (M00432)
- Pyruvate oxidation, pyruvate => acetyl-CoA (M00307)
